One subsystem of output_pathwaytools_UTI89 (PaulineGHG/aucomana), a genome-scale metabolic model of an organism or community that the file does not name: 4 reactions and 15 genes.

- ATP + acetate <=> ADP + acetyl phosphate in the cytosol. acetate kinase, encoded by (UTI89_C3550) or (UTI89_C2579).
- phosphate + acetyl-CoA <=> acetyl phosphate + CoA in the cytosol. phosphate acetyltransferase, encoded by (UTI89_C2782) or (UTI89_C2581).
- ethanol + NAD+ <=> acetaldehyde + NADH + H+ in the cytosol. hypothetical protein, encoded by (UTI89_C0680) or (UTI89_C4465) or (UTI89_C0359) or (UTI89_C3684) or (UTI89_C1438) or (UTI89_C1696) or (UTI89_C2777) or (UTI89_C4131) or (UTI89_C4965).
- acetaldehyde + CoA + NAD+ <=> acetyl-CoA + NADH + H+ in the cytosol. hypothetical protein, encoded by (UTI89_C2779) or (UTI89_C4967).

Genes: UTI89_C2779, UTI89_C4967, UTI89_C3550, UTI89_C2579, UTI89_C0680, UTI89_C4465, UTI89_C0359, UTI89_C3684, UTI89_C1438, UTI89_C1696, UTI89_C2777, UTI89_C4131, UTI89_C4965, UTI89_C2782, UTI89_C2581

Subsystem: acetylene degradation